Oxidative phosphorylation - Cutibacterium acnes KPA171202
KEGG pathway pac00190
Organism: Cutibacterium acnes KPA171202 (Prokaryotes > Bacteria > Actinomycetota > Cutibacterium)
Genes are placed on KEGG's reference pathway by orthology. The organism may not use every step.
Class: Metabolism > Energy metabolism

## Reactions
  Succinate + Quinone => Fumarate + Hydroquinone. Quinone + Succinate <=> Hydroquinone + Fumarate (R02164, EC 1.3.5.1). Catalysed by succinate dehydrogenase flavoprotein subunit: PPA0951, PPA1438; succinate dehydrogenase iron-sulfur subunit: PPA0952, PPA1437; succinate dehydrogenase cytochrome b subunit: PPA0950, PPA1439.
  Ubiquinone + NADH + H+ => Ubiquinol + NAD+. Ubiquinone + NADH + H+ + 4 H+ <=> Ubiquinol + NAD+ + 4 H+ (R11945, EC 7.1.1.2). Catalysed by NADH-quinone oxidoreductase subunit A: PPA1936; NADH-quinone oxidoreductase subunit B: PPA1903, PPA1935; NADH-quinone oxidoreductase subunit C: PPA1902, PPA1934; NADH-quinone oxidoreductase subunit D: PPA0276, PPA1933; NADH-quinone oxidoreductase subunit E: PPA1932; NADH-quinone oxidoreductase subunit F: PPA1931; NADH-quinone oxidoreductase subunit G: PPA1930; NADH-quinone oxidoreductase subunit H: PPA1929; NADH-quinone oxidoreductase subunit I: PPA1901, PPA1928; NADH-quinone oxidoreductase subunit J: PPA1926; NADH-quinone oxidoreductase subunit K: PPA1925; NADH-quinone oxidoreductase subunit L: PPA1924; NADH-quinone oxidoreductase subunit M: PPA1923; NADH-quinone oxidoreductase subunit N: PPA1922.

## Other genes on the map
  PPA0152: putative NADH dehydrogenase [K03885; EC 1.6.5.9]
  PPA0175: cytochrome d ubiquinol oxidase, subunit II [K00426; EC 7.1.1.7]
  PPA0176: cytochrome d ubiquinol oxidase subunit I [K00425; EC 7.1.1.7]
  PPA0256: inorganic pyrophosphatase [K01507; EC 3.6.1.1]
  PPA0343: polyphosphate kinase [K00937; EC 2.7.4.1]
  PPA0649: putative cytochrome oxidase assembly protein [K02259; EC 1.17.99.9]
  PPA0701: cytochrome c oxidase subunit II [K02275; EC 7.1.1.9]
  PPA0702: cytochrome c oxidase polypeptide I [K02274; EC 7.1.1.9]
  PPA0703: conserved protein [K27109; EC 7.1.1.9]
  PPA0710: cytochrome b subunit [K03891; EC 7.1.1.8]
  PPA0711: ubiquinol-cytochrome c reductase iron-sulfur subunit [K03890; EC 7.1.1.8]
  PPA0712: cytochrome c heme-binding subunit [K03889; EC 7.1.1.8]
  PPA0713: cytochrome c oxidase subunit III [K02276; EC 7.1.1.9]
  PPA1186: conserved hypothetical protein [K22468; EC 2.7.4.34]
  PPA1238: ATP synthase epsilon chain [K02114]
  PPA1239: ATP synthase beta chain [K02112; EC 7.1.2.2, 7.2.2.1]
  PPA1240: ATP synthase gamma chain [K02115]
  PPA1241: ATP synthase alpha chain [K02111; EC 7.1.2.2, 7.2.2.1]
  PPA1242: ATP synthase delta chain [K02113]
  PPA1243: ATP synthase B chain [K02109]
  PPA1244: ATP synthase C chain [K02110]
  PPA1245: ATP synthase A chain [K02108]
  PPA1559: conserved membrane protein [K02259; EC 1.17.99.9]
  PPA1561: conserved membrane protein, putative heme O synthase [K02257; EC 2.5.1.141]

## Compounds on the reference map, across all species
H2O; ATP; NAD+; NADH; Oxygen; ADP; Orthophosphate; Diphosphate; Succinate; H+; Fumarate; Triphosphate

## Modules complete in this genome
  NADH:quinone oxidoreductase, prokaryotes (M00144)
  Cytochrome bc1 complex respiratory unit (M00151)
  Cytochrome c oxidase, prokaryotes (M00155)
  F-type ATPase, prokaryotes and chloroplasts (M00157)
